One subsystem of EMBL GEMs Roseburia faecis 2789STDY5608863, a genome-scale metabolic model of Roseburia faecis 2789STDY5608863: 41 reactions and 8 genes.
The model file names no subsystems; reactions are grouped by the subsystem or pathway that their identifiers have in BiGG, VMH, KEGG or MetaCyc, so a group may be only a fragment of its pathway.

1. Acyl-CoA dehydrogenase (hexanoyl-CoA), EC 1.3.99.3
   FAD + Hexanoyl-CoA (n-C6:0CoA) <-> FADH2 + Trans-Hex-2-enoyl-CoA  (cytosol)

2. 3-hydroxyacyl-CoA dehydratase (3-hydroxyhexanoyl-CoA), EC 4.2.1.74
   (S)-3-Hydroxyhexanoyl-CoA <-> H2O + Trans-Hex-2-enoyl-CoA  (cytosol)
   Genes: ACIRUI_RS15850 [WP_022046269_1]

3. Acyl-CoA dehydrogenase (octanoyl-CoA), EC 1.3.99.3
   FAD + Octanoyl-CoA (n-C8:0CoA) <-> FADH2 + Trans-Oct-2-enoyl-CoA  (cytosol)

4. 3-hydroxyacyl-CoA dehydratase (3-hydroxyoctanoyl-CoA), EC 4.2.1.74
   (S)-3-Hydroxyoctanoyl-CoA <-> H2O + Trans-Oct-2-enoyl-CoA  (cytosol)
   Genes: ACIRUI_RS15850 [WP_022046269_1]

5. Acyl-CoA dehydrogenase (tetradecanoyl-CoA), EC 1.3.99.3
   FAD + Tetradecanoyl-CoA (n-C14:0CoA) <-> FADH2 + Trans-Tetradec-2-enoyl-CoA  (cytosol)

6. 3-cis-2-trans-enoyl-CoA isomerase, EC 5.3.3.8
   Tetradecenoyl-CoA (n-C14:1CoA) <-> Trans-Tetradec-2-enoyl-CoA  (cytosol)
   Genes: ACIRUI_RS15850 [WP_022046269_1] or WP_022046752.1

7. 3-hydroxyacyl-CoA dehydratase (3-hydroxytetradecanoyl-CoA), EC 4.2.1.74
   (S)-3-Hydroxytetradecanoyl-CoA <-> H2O + Trans-Tetradec-2-enoyl-CoA  (cytosol)
   Genes: ACIRUI_RS15850 [WP_022046269_1]

8. 3-cis-2-trans-enoyl-CoA isomerase, EC 5.3.3.8
   Hexadecenoyl-CoA (n-C16:1CoA) <-> Trans-Hexadec-2-enoyl-CoA  (cytosol)
   Genes: ACIRUI_RS15850 [WP_022046269_1] or WP_022046752.1

9. 3-hydroxyacyl-CoA dehydratase (3-hydroxyhexadecanoyl-CoA), EC 4.2.1.74
   (S)-3-Hydroxyhexadecanoyl-CoA <-> H2O + Trans-Hexadec-2-enoyl-CoA  (cytosol)
   Genes: ACIRUI_RS15850 [WP_022046269_1]

10. 3-cis-2-trans-enoyl-CoA isomerase, EC 5.3.3.8
   Octadecenoyl-CoA (n-C18:1CoA) <-> Trans-Octadec-2-enoyl-CoA  (cytosol)
   Genes: ACIRUI_RS15850 [WP_022046269_1] or WP_022046752.1

11. 3-hydroxyacyl-CoA dehydratase (3-hydroxyoctadecanoyl-CoA), EC 4.2.1.134
   (S)-3-Hydroxyoctadecanoyl-CoA <-> H2O + Trans-Octadec-2-enoyl-CoA  (cytosol)
   Genes: ACIRUI_RS15850 [WP_022046269_1]

12. Acetyl-CoA C-acetyltransferase, EC 2.3.1.9
   2 Acetyl-CoA <-> Acetoacetyl-CoA + CoA  (cytosol)
   Genes: ACIRUI_RS07815 [WP_022045363_1]

13. 3-hydroxyacyl-CoA dehydrogenase (acetoacetyl-CoA), EC 1.1.1.35
   Acetoacetyl-CoA + H+ + NADH <-> (S)-3-Hydroxybutanoyl-CoA + NAD+  (cytosol)
   Genes: ACIRUI_RS07810 [WP_022045362_1]

14. 3-hydroxyacyl-CoA dehydratase (3-hydroxybutanoyl-CoA), EC 4.2.1.55
   (S)-3-Hydroxybutanoyl-CoA <-> Crotonoyl-CoA + H2O  (cytosol)
   Genes: ACIRUI_RS15850 [WP_022046269_1]

15. 3-hydroxyacyl-CoA dehydrogenase (acetoacetyl-CoA), EC 1.1.1.35
   (S)-3-Hydroxybutanoyl-CoA + NAD+ -> Acetoacetyl-CoA + H+ + NADH  (cytosol)
   Genes: WP_022046752.1

16. Acetyl-CoA C-acyltransferase (butanoyl-CoA) (r), EC 2.3.1.9
   Acetyl-CoA + Butanoyl-CoA <-> 3-Oxohexanoyl-CoA + CoA  (cytosol)
   Genes: ACIRUI_RS07815 [WP_022045363_1]

17. 3-hydroxyacyl-CoA dehydrogenase (3-oxohexanoyl-CoA), EC 1.1.1.35
   3-Oxohexanoyl-CoA + H+ + NADH <-> (S)-3-Hydroxyhexanoyl-CoA + NAD+  (cytosol)
   Genes: ACIRUI_RS07810 [WP_022045362_1]

18. 3-hydroxyacyl-CoA dehydrogenase (3-oxohexanoyl-CoA), EC 1.1.1.35
   (S)-3-Hydroxyhexanoyl-CoA + NAD+ -> 3-Oxohexanoyl-CoA + H+ + NADH  (cytosol)
   Genes: WP_022046752.1

19. Acetyl-CoA C-acyltransferase (hexanoyl-CoA) (r), EC 2.3.1.9
   Acetyl-CoA + Hexanoyl-CoA (n-C6:0CoA) <-> 3-Oxooctanoyl-CoA + CoA  (cytosol)

20. 3-hydroxyacyl-CoA dehydrogenase (3-oxooctanoyl-CoA), EC 1.1.1.35
   3-Oxooctanoyl-CoA + H+ + NADH <-> (S)-3-Hydroxyoctanoyl-CoA + NAD+  (cytosol)
   Genes: ACIRUI_RS07810 [WP_022045362_1]

21. 3-hydroxyacyl-CoA dehydrogenase (3-oxooctanoyl-CoA), EC 1.1.1.35
   (S)-3-Hydroxyoctanoyl-CoA + NAD+ -> 3-Oxooctanoyl-CoA + H+ + NADH  (cytosol)
   Genes: WP_022046752.1

22. Acetyl-CoA C-acyltransferase (octanoyl-CoA) (r), EC 2.3.1.9
   Acetyl-CoA + Octanoyl-CoA (n-C8:0CoA) <-> 3-Oxodecanoyl-CoA + CoA  (cytosol)

23. 3-hydroxyacyl-CoA dehydrogenase (3-oxodecanoyl-CoA), EC 1.1.1.35
   3-Oxodecanoyl-CoA + H+ + NADH <-> (S)-3-Hydroxydecanoyl-CoA + NAD+  (cytosol)
   Genes: ACIRUI_RS07810 [WP_022045362_1]

24. 3-hydroxyacyl-CoA dehydratase (3-hydroxydecanoyl-CoA), EC 4.2.1.74
   (S)-3-Hydroxydecanoyl-CoA <-> Trans-Dec-2-enoyl-CoA + H2O  (cytosol)
   Genes: ACIRUI_RS15850 [WP_022046269_1]

25. 3-hydroxyacyl-CoA dehydrogenase (3-oxodecanoyl-CoA), EC 1.1.1.35
   (S)-3-Hydroxydecanoyl-CoA + NAD+ -> 3-Oxodecanoyl-CoA + H+ + NADH  (cytosol)
   Genes: WP_022046752.1

26. Acetyl-CoA C-acyltransferase (tetradecanoyl-CoA) (r), EC 2.3.1.9
   Acetyl-CoA + Tetradecanoyl-CoA (n-C14:0CoA) <-> 3-Oxohexadecanoyl-CoA + CoA  (cytosol)

27. 3-hydroxyacyl-CoA dehydrogenase (3-oxohexadecanoyl-CoA), EC 1.1.1.35
   3-Oxohexadecanoyl-CoA + H+ + NADH <-> (S)-3-Hydroxyhexadecanoyl-CoA + NAD+  (cytosol)
   Genes: ACIRUI_RS07810 [WP_022045362_1]

28. 3-hydroxyacyl-CoA dehydrogenase (3-oxohexadecanoyl-CoA), EC 1.1.1.35
   (S)-3-Hydroxyhexadecanoyl-CoA + NAD+ -> 3-Oxohexadecanoyl-CoA + H+ + NADH  (cytosol)
   Genes: WP_022046752.1

29. Acetyl-CoA acyltransferase (hexadecanoyl-CoA), (r)
   3-Oxooctadecanoyl-CoA + CoA <-> Acetyl-CoA + Palmitoyl-CoA (n-C16:0CoA)  (cytosol)

30. Acetyl-CoA carboxylase, EC 6.4.1.2
   Acetyl-CoA + ATP + Bicarbonate -> ADP + H+ + Malonyl-CoA + Phosphate  (cytosol)

31. Malonyl-CoA-ACP transacylase, EC 2.3.1.86
   Acyl carrier protein + Malonyl-CoA <-> CoA + Malonyl-[acyl-carrier protein]  (cytosol)
   Genes: acpP [WP_022045088_1] and fabD [WP_055068337_1]

32. Beta-ketoacyl-ACP synthase, EC 2.3.1.86
   Acetyl-ACP + H+ + Malonyl-[acyl-carrier protein] -> Acyl carrier protein + Acetoacetyl-ACP + CO2  (cytosol)
   Genes: WP_055262521.1 or WP_055262523.1

33. Acetyl-CoA ACP transacylase, EC 2.3.1.86
   Acyl carrier protein + Acetyl-CoA <-> Acetyl-ACP + CoA  (cytosol)
   Genes: WP_055262523.1 or (acpP [WP_022045088_1] and WP_055262523.1)

34. Beta-ketoacyl-ACP synthase (2), EC 2.3.1.180
   Acetyl-CoA + H+ + Malonyl-[acyl-carrier protein] -> Acetoacetyl-ACP + CO2 + CoA  (cytosol)
   Genes: WP_055262523.1

35. Malonyl-ACP decarboxylase, EC 4.1.1.87
   H+ + Malonyl-[acyl-carrier protein] -> Acetyl-ACP + CO2  (cytosol)
   Genes: WP_055262523.1

36. 3-hydroxyacyl-CoA dehydrogenase (3-oxododecanoyl-CoA), EC 1.1.1.35
   3-Oxododecanoyl-CoA + H+ + NADH <-> (S)-3-Hydroxydodecanoyl-CoA + NAD+  (cytosol)
   Genes: ACIRUI_RS07810 [WP_022045362_1]

37. 3-hydroxyacyl-CoA dehydrogenase (3-oxododecanoyl-CoA), EC 1.1.1.35
   (S)-3-Hydroxydodecanoyl-CoA + NAD+ -> 3-Oxododecanoyl-CoA + H+ + NADH  (cytosol)
   Genes: WP_022046752.1

38. 3-hydroxyacyl-CoA dehydrogenase (3-oxotetradecanoyl-CoA), EC 1.1.1.35
   3-Oxotetradecanoyl-CoA + H+ + NADH <-> (S)-3-Hydroxytetradecanoyl-CoA + NAD+  (cytosol)
   Genes: ACIRUI_RS07810 [WP_022045362_1]

39. 3-hydroxyacyl-CoA dehydrogenase (3-oxotetradecanoyl-CoA), EC 1.1.1.35
   (S)-3-Hydroxytetradecanoyl-CoA + NAD+ -> 3-Oxotetradecanoyl-CoA + H+ + NADH  (cytosol)
   Genes: WP_022046752.1

40. 3-hydroxyacyl-CoA dehydrogenase (3-oxooctadecanoyl-CoA), peroxisomal, EC 1.1.1.35
   3-Oxooctadecanoyl-CoA + H+ + NADH <-> (S)-3-Hydroxyoctadecanoyl-CoA + NAD+  (cytosol)
   Genes: ACIRUI_RS07810 [WP_022045362_1]

41. 3-hydroxyacyl-CoA dehydrogenase (3-oxooctadecanoyl-CoA), EC 1.1.1.35
   (S)-3-Hydroxyoctadecanoyl-CoA + NAD+ -> 3-Oxooctadecanoyl-CoA + H+ + NADH  (cytosol)
   Genes: WP_022046752.1

Genes: ACIRUI_RS07815, WP_055262523.1, acpP, ACIRUI_RS15850, WP_022046752.1, ACIRUI_RS07810, WP_055262521.1, fabD

Subsystem: Membrane Lipid Metabolism